Organism: Pseudomonas aeruginosa
Category: Metabolite Pathway / Metabolic
Propagated by homology from SMP0001221

## Description
Phospholipids are membrane components in P. aeruginosa. All phospholipids contain sn-glycerol-3-phosphate esterified with fatty acids at the sn-1 and sn-2 positions. The reaction starts from a glycerone phosphate (dihydroxyacetone phosphate) produced in glycolysis. The glycerone phosphate is transformed into an sn-glycerol 3-phosphate (glycerol 3 phosphate) by NADPH-driven glycerol-3-phosphate dehydrogenase. sn-Glycerol 3-phosphate is transformed to a 1-acyl-sn-glycerol 3-phosphate (lysophosphatidic acid). This can be achieved by an sn-glycerol-3-phosphate acyltransferase that interacts either with a long-chain acyl-CoA or with an acyl-[acp]. The 1-acyl-sn-glycerol 3-phosphate is transformed into a 1,2-diacyl-sn-glycerol 3-phosphate (phosphatidic acid) through a 1-acylglycerol-3-phosphate O-acyltransferase. This compound is then converted into a CPD-diacylglycerol through a CTP phosphatidate cytididyltransferase. CPD-diacylglycerol can be transformed either into an L-1-phosphatidylserine or an L-1-phosphatidylglycerol-phosphate through a phosphatidylserine synthase or a phosphatidylglycerophosphate synthase, respectively. The L-1-phosphatidylserine transforms into L-1-phosphatidylethanolamine through a phosphatidylserine decarboxylase. On the other hand, L-1-phosphatidylglycerol-phosphate gets transformed into an L-1-phosphatidyl-glycerol through a phosphatidylglycerophosphatase. These 2 products combine to produce a cardiolipin and an ethanolamine. The L-1 phosphatidyl-glycerol can also interact with cardiolipin synthase resulting in a glycerol and a cardiolipin.

## Proteins
Cardiolipin synthase A (clsA, B7V5T6); acyl-[acp]; Phosphatidylserine decarboxylase proenzyme (psd, A6VD70); Glycerol-3-phosphate acyltransferase (plsB, B7V2U0)

## Metabolites
CDP-DG(14:0/16:0); CDP-DG(16:0/14:0); CL(16:0/14:0/14:0/16:0); Carbon dioxide; Coenzyme A; Cytidine monophosphate; Cytidine triphosphate; Dihydroxyacetone phosphate; Ethanolamine; Glycerol; Glycerol 3-phosphate; Hydrogen Ion; L-Serine; LPA(16:0/0:0); NADP; NADPH; PA(16:0/14:0); PE(16:0/14:0); PG(14:0/16:0); PG(16:0/14:0); PGP(14:0/16:0); PS(16:0/14:0); Palmityl-CoA; Phosphate; Pyrophosphate; Tetradecanoyl-CoA; Water; a holo-[acyl-carrier protein]

## Reactions
1. Dihydroxyacetone phosphate + Hydrogen Ion + NADPH => NADP + Glycerol 3-phosphate; catalysed by glycerol-3-phosphate dehydrogenase (aerobic); EC 1.1.1.94
2. CDP-DG(14:0/16:0) + Glycerol 3-phosphate => Cytidine monophosphate + PGP(14:0/16:0) + Hydrogen Ion; EC 2.7.8.5
3. PGP(14:0/16:0) + Water => PG(14:0/16:0) + Phosphate; catalysed by phosphatidylglycerophosphatase
4. PG(16:0/14:0) + PG(14:0/16:0) => Glycerol + CL(16:0/14:0/14:0/16:0); catalysed by cardiolipin synthase (clsA); EC 2.7.8.-
5. acyl-[acp] + Glycerol 3-phosphate => a holo-[acyl-carrier protein] + LPA(16:0/0:0); catalysed by Glycerol-3-phosphate acyltransferase (plsB); EC 2.3.1.15
6. LPA(16:0/0:0) + acyl-[acp] => a holo-[acyl-carrier protein] + PA(16:0/14:0); EC 2.3.1.51
7. Cytidine triphosphate + Hydrogen Ion + PA(16:0/14:0) => CDP-DG(16:0/14:0) + Pyrophosphate
8. L-Serine + CDP-DG(16:0/14:0) => Cytidine monophosphate + Hydrogen Ion + PS(16:0/14:0)
9. PS(16:0/14:0) + Hydrogen Ion => Carbon dioxide + PE(16:0/14:0); catalysed by Phosphatidylserine decarboxylase proenzyme (psd)
10. PE(16:0/14:0) + PG(14:0/16:0) => Ethanolamine + CL(16:0/14:0/14:0/16:0)
11. LPA(16:0/0:0) + Tetradecanoyl-CoA => Coenzyme A + PA(16:0/14:0)
12. Palmityl-CoA + Glycerol 3-phosphate => Coenzyme A + LPA(16:0/0:0); catalysed by Glycerol-3-phosphate acyltransferase (plsB)

## Linked pathways
Glycolysis and Pyruvate Dehydrogenase (SMP0000807) via Dihydroxyacetone phosphate

## References
PMID 17038190, PMID 28767643, PMID 8654980, PMID 10984043, PMID 19047519

Pathway: Phospholipid Biosynthesis CL(16:0/14:0/14:0/16:0) (SMP0121532, PW122840)